guanine and guanosine salvage in an organism or community that the file does not name
Subsystem of agita_genomic (mishakula-group/Dechloromonas_agitata_GSM), a genome-scale metabolic model of an organism or community that the file does not name. It holds 18 reactions and 2 genes.

- Phosphate-c0 + Adenosine-c0 <-> Adenine-c0 + Ribose 1-phosphate-c0 in the cytosol. Adenosine:phosphate alpha-D-ribosyltransferase (EC 2.4.2.1), encoded by NZ_KI912532_1_2317037_2317753.
- Adenine-c0 + PRPP-c0 -> PPi-c0 + H+-c0 + AMP-c0 in the cytosol. AMP:diphosphate phospho-D-ribosyltransferase (EC 2.4.2.8), no gene assigned.
- PRPP-c0 + Mercaptopurine-c0 <-> PPi-c0 + 6-Thioinosine 5'-monophosphate-c0 in the cytosol. 6-thioinosine 5'-monophosphate:diphosphate phospho-D-ribosyltransferase (EC 2.4.2.8), no gene assigned.
- PRPP-c0 + Thioguanine-c0 <-> PPi-c0 + 6-Thioguanosine monophosphate-c0 in the cytosol. 6-thioguanosine monophosphate:diphosphate phospho-D-ribosyltransferase (EC 2.4.2.8), no gene assigned.
- Phosphate-c0 + Deoxyadenosine-c0 <-> Adenine-c0 + deoxyribose-1-phosphate-c0 in the cytosol. Deoxyadenosine:orthophosphate ribosyltransferase (EC 2.4.2.1), encoded by NZ_KI912532_1_2317037_2317753.
- Phosphate-c0 + Deoxyguanosine-c0 <-> Guanine-c0 + deoxyribose-1-phosphate-c0 in the cytosol. Deoxyguanosine:orthophosphate ribosyltransferase (EC 2.4.2.1), encoded by NZ_KI912532_1_2083391_2083699 or NZ_KI912532_1_2317037_2317753.
- Phosphate-c0 + Deoxyuridine-c0 <-> Uracil-c0 + deoxyribose-1-phosphate-c0 in the cytosol. deoxyuridine:orthophosphate 2-deoxy-D-ribosyltransferase (EC 2.4.2.1), encoded by NZ_KI912532_1_2083391_2083699 or NZ_KI912532_1_2317037_2317753.
- Phosphate-c0 + Deoxyinosine-c0 <-> HYXN-c0 + deoxyribose-1-phosphate-c0 in the cytosol. Deoxyinosine:orthophosphate ribosyltransferase (EC 2.4.2.1), encoded by NZ_KI912532_1_2083391_2083699 or NZ_KI912532_1_2317037_2317753.
- PRPP-c0 + HYXN-c0 -> PPi-c0 + H+-c0 + IMP-c0 in the cytosol. IMP:diphosphate phospho-D-ribosyltransferase (EC 2.4.2.8), no gene assigned.
- Phosphate-c0 + Inosine-c0 <-> Ribose 1-phosphate-c0 + HYXN-c0 in the cytosol. inosine:phosphate alpha-D-ribosyltransferase (EC 2.4.2.1), encoded by NZ_KI912532_1_2317037_2317753.
- Phosphate-c0 + Guanosine-c0 <-> Ribose 1-phosphate-c0 + Guanine-c0 in the cytosol. guanosine:phosphate alpha-D-ribosyltransferase (EC 2.4.2.1), encoded by NZ_KI912532_1_2317037_2317753.
- PRPP-c0 + Guanine-c0 -> PPi-c0 + H+-c0 + GMP-c0 in the cytosol. GMP:diphosphate 5-phospho-alpha-D-ribosyltransferase (EC 2.4.2.8), no gene assigned.
- Phosphate-c0 + Nebularine-c0 <-> Ribose 1-phosphate-c0 + Purine-c0 in the cytosol. purine-nucleoside:phosphate ribosyltransferase (EC 2.4.2.1), encoded by NZ_KI912532_1_2317037_2317753.
- Phosphate-c0 + N-Ribosylnicotinamide-c0 -> H+-c0 + Ribose 1-phosphate-c0 + Nicotinamide-c0 in the cytosol. N-Ribosylnicotinamide:orthophosphate ribosyltransferase (EC 2.4.2.1), encoded by NZ_KI912532_1_2317037_2317753.
- Phosphate-c0 + Nicotinate D-ribonucleoside-c0 -> H+-c0 + Ribose 1-phosphate-c0 + Niacin-c0 in the cytosol. Nicotinate D-ribonucleoside:orthophosphate ribosyltransferase (EC 2.4.2.1), encoded by NZ_KI912532_1_2317037_2317753.
- Phosphate-c0 + Xanthosine-c0 -> Ribose 1-phosphate-c0 + XAN-c0 in the cytosol. Xanthosine:orthophosphate ribosyltransferase (EC 2.4.2.1), encoded by NZ_KI912532_1_2317037_2317753.
- PRPP-c0 + XAN-c0 -> PPi-c0 + H+-c0 + XMP-c0 in the cytosol. XMP:pyrophosphate phosphoribosyltransferase (EC 2.4.2.8), no gene assigned.
- PRPP-c0 + 6-Methylmercaptopurine -> PPi-c0 + 6-Methylthioinosine-5'-monophosphate in the cytosol. 6-methylthiopurine 5'-monophosphate ribonucleotide:diphosphate phospho-D-ribosyltransferase (EC 2.4.2.8), no gene assigned.